One subsystem of EMBL GEMs Vibrio fluvialis ATCC 33809, a genome-scale metabolic model of Vibrio fluvialis ATCC 33809: 207 reactions and 8 genes (part 2 of 2).
The model file names no subsystems; reactions are grouped by the subsystem or pathway that their identifiers have in BiGG, VMH, KEGG or MetaCyc, so a group may be only a fragment of its pathway.

104. Glycine transport via diffusion (extracellular to periplasm)
   Glycine [extracellular space] <-> Glycine [periplasm]
   Genes: AL536_RS23120 [WP_020328818_1] or AL536_RS31220 [WP_061056168_1]

105. GMP transport via diffusion (extracellular to periplasm)
   GMP [extracellular space] <-> GMP [periplasm]
   Genes: AL536_RS23120 [WP_020328818_1] or AL536_RS31220 [WP_061056168_1]

106. Guanosine transport via diffusion (extracellular to periplasm)
   Guanosine [extracellular space] <-> Guanosine [periplasm]
   Genes: AL536_RS23120 [WP_020328818_1] or AL536_RS31220 [WP_061056168_1]

107. Glutathione transport via diffusion (extracellular to periplasm)
   Reduced glutathione [extracellular space] <-> Reduced glutathione [periplasm]
   Genes: AL536_RS23120 [WP_020328818_1] or AL536_RS31220 [WP_061056168_1]

108. Hydrogen peroxide transport via diffusion (external)
   Hydrogen peroxide [extracellular space] <-> Hydrogen peroxide [periplasm]
   Genes: AL536_RS23120 [WP_020328818_1] or AL536_RS31220 [WP_061056168_1]

109. H2O transport via diffusion (extracellular to periplasm)
   H2O [extracellular space] <-> H2O [periplasm]
   Genes: AL536_RS23120 [WP_020328818_1] or AL536_RS31220 [WP_061056168_1] or AL536_RS32125 [WP_061056215_1] or WP_081094796.1 (can also be spontaneous)

110. H2s transport via diffusion (extracellular to periplasm)
   Hydrogen sulfide [extracellular space] <-> Hydrogen sulfide [periplasm]
   Genes: AL536_RS23120 [WP_020328818_1] or AL536_RS31220 [WP_061056168_1]

111. Hydrogen transport via diffusion (extracellular to periplasm)
   H2 [extracellular space] <-> H2 [periplasm]
   Genes: AL536_RS23120 [WP_020328818_1] or AL536_RS31220 [WP_061056168_1] or WP_081094796.1

112. Mercury (Hg+2) transport via diffusion (extracellular to periplasm)
   Hg2+ [extracellular space] <-> Hg2+ [periplasm]
   Genes: AL536_RS23120 [WP_020328818_1] or AL536_RS31220 [WP_061056168_1]

113. L-histidine transport via diffusion (extracellular to periplasm)
   L-Histidine [extracellular space] <-> L-Histidine [periplasm]
   Genes: AL536_RS23120 [WP_020328818_1] or AL536_RS31220 [WP_061056168_1]

114. L-homoserine transport via diffusion (extracellular to periplasm)
   L-Homoserine [extracellular space] <-> L-Homoserine [periplasm]
   Genes: AL536_RS23120 [WP_020328818_1] or AL536_RS31220 [WP_061056168_1]

115. Proton transport via diffusion (extracellular to periplasm)
   H+ [extracellular space] <-> H+ [periplasm]
   Genes: AL536_RS23120 [WP_020328818_1] or AL536_RS31220 [WP_061056168_1] or WP_081094796.1

116. Hexanoate transport via diffusion (extracellular to periplasm)
   Hexanoate (n-C6:0) [extracellular space] <-> Hexanoate (n-C6:0) [periplasm]
   Genes: AL536_RS23120 [WP_020328818_1] or AL536_RS31220 [WP_061056168_1]

117. Hypoxanthine transport via diffusion (extracellular to periplasm)
   Hypoxanthine [extracellular space] <-> Hypoxanthine [periplasm]
   Genes: AL536_RS23120 [WP_020328818_1] or AL536_RS31220 [WP_061056168_1] or WP_081094796.1

118. Citrate transport via diffusion extracellular to periplasm
   Isocitrate [extracellular space] <-> Isocitrate [periplasm]
   Genes: AL536_RS23120 [WP_020328818_1] or AL536_RS31220 [WP_061056168_1]

119. L-idonate transport via diffusion (extracellular to periplasm)
   L-Idonate [extracellular space] <-> L-Idonate [periplasm]
   Genes: AL536_RS23120 [WP_020328818_1] or AL536_RS31220 [WP_061056168_1]

120. L-isoleucine transport via diffusion (extracellular to periplasm)
   L-Isoleucine [extracellular space] <-> L-Isoleucine [periplasm]
   Genes: AL536_RS23120 [WP_020328818_1] or AL536_RS31220 [WP_061056168_1] or WP_081094796.1

121. IMP transport via diffusion (extracellular to periplasm)
   IMP [extracellular space] <-> IMP [periplasm]
   Genes: AL536_RS23120 [WP_020328818_1] or AL536_RS31220 [WP_061056168_1]

122. Indole transport via diffusion (extracellular to periplasm)
   Indole [extracellular space] <-> Indole [periplasm]
   Genes: AL536_RS23120 [WP_020328818_1] or AL536_RS31220 [WP_061056168_1]

123. Inositol transport via diffusion (extracellular to periplasm)
   Myo-Inositol [extracellular space] <-> Myo-Inositol [periplasm]
   Genes: AL536_RS23120 [WP_020328818_1] or AL536_RS31220 [WP_061056168_1]

124. Potassium transport via diffusion (extracellular to periplasm)
   Potassium [extracellular space] <-> Potassium [periplasm]
   Genes: AL536_RS23120 [WP_020328818_1] or AL536_RS31220 [WP_061056168_1] or WP_081094796.1

125. L-alanyl-D-glutamate transport via diffusion (extracellular to periplasm)
   L-alanine-D-glutamate [extracellular space] <-> L-alanine-D-glutamate [periplasm]
   Genes: AL536_RS23120 [WP_020328818_1] or AL536_RS31220 [WP_061056168_1]

126. L-alanyl-L-glutamate transport via diffusion (extracellular to periplasm)
   L-alanine-L-glutamate [extracellular space] <-> L-alanine-L-glutamate [periplasm]
   Genes: AL536_RS23120 [WP_020328818_1] or AL536_RS31220 [WP_061056168_1]

127. Lactose transport via diffusion (extracellular to periplasm)
   Lactose [extracellular space] <-> Lactose [periplasm]
   Genes: AL536_RS23120 [WP_020328818_1] or AL536_RS31220 [WP_061056168_1]

128. L-leucine transport via diffusion (extracellular to periplasm)
   L-Leucine [extracellular space] <-> L-Leucine [periplasm]
   Genes: AL536_RS23120 [WP_020328818_1] or AL536_RS31220 [WP_061056168_1] or WP_081094796.1

129. Lipoate transport via diffusion (extracellular to periplasm)
   Lipoate [extracellular space] <-> Lipoate [periplasm]
   Genes: AL536_RS23120 [WP_020328818_1] or AL536_RS31220 [WP_061056168_1]

130. L-lactate transport via diffusion (extracellular to periplasm)
   L-Lactate [extracellular space] <-> L-Lactate [periplasm]
   Genes: AL536_RS23120 [WP_020328818_1] or AL536_RS31220 [WP_061056168_1]

131. L-lysine transport via diffusion (extracellular to periplasm)
   L-Lysine [extracellular space] <-> L-Lysine [periplasm]
   Genes: AL536_RS23120 [WP_020328818_1] or AL536_RS31220 [WP_061056168_1] or WP_081094796.1

132. Malate transport via diffusion (extracellular to periplasm)
   L-Malate [extracellular space] <-> L-Malate [periplasm]
   Genes: AL536_RS23120 [WP_020328818_1] or AL536_RS31220 [WP_061056168_1]

133. 2-O-alpha-mannosyl-D-glycerate transport via diffusion (extracellular to periplasm)
   2(alpha-D-Mannosyl)-D-glycerate [extracellular space] <-> 2(alpha-D-Mannosyl)-D-glycerate [periplasm]
   Genes: AL536_RS23120 [WP_020328818_1] or AL536_RS31220 [WP_061056168_1]

134. Melibiose transport via diffusion (extracellular to periplasm)
   Melibiose [extracellular space] <-> Melibiose [periplasm]
   Genes: AL536_RS23120 [WP_020328818_1] or AL536_RS31220 [WP_061056168_1]

135. Methanol transport via diffusion (extracellular to periplasm)
   Methanol [extracellular space] <-> Methanol [periplasm]
   Genes: AL536_RS23120 [WP_020328818_1] or AL536_RS31220 [WP_061056168_1] or WP_081094796.1

136. L-methionine transport via diffusion (extracellular to periplasm)
   L-Methionine [extracellular space] <-> L-Methionine [periplasm]
   Genes: AL536_RS23120 [WP_020328818_1] or AL536_RS31220 [WP_061056168_1]

137. Magnesium (Mg+2) transport via diffusion (extracellular to periplasm)
   Magnesium [extracellular space] <-> Magnesium [periplasm]
   Genes: AL536_RS23120 [WP_020328818_1] or AL536_RS31220 [WP_061056168_1] or WP_081094796.1

138. Minocycline transport via diffusion (extracellular to periplasm)
   Minocycline [extracellular space] <-> Minocycline [periplasm]
   Genes: AL536_RS23120 [WP_020328818_1] or AL536_RS31220 [WP_061056168_1]

139. Mannitol transport via diffusion (extracellular to periplasm)
   D-Mannitol [extracellular space] <-> D-Mannitol [periplasm]
   Genes: AL536_RS23120 [WP_020328818_1] or AL536_RS31220 [WP_061056168_1]

140. Manganese (Mn+2) transport via diffusion (extracellular to periplasm)
   Mn2+ [extracellular space] <-> Mn2+ [periplasm]
   Genes: AL536_RS23120 [WP_020328818_1] or AL536_RS31220 [WP_061056168_1] or WP_081094796.1

141. Molybdate transport via diffusion (extracellular to periplasm)
   Molybdate [extracellular space] <-> Molybdate [periplasm]
   Genes: AL536_RS23120 [WP_020328818_1] or AL536_RS31220 [WP_061056168_1] or WP_081094796.1

142. Nitrious oxide transport via diffusion (extracellular to periplasm)
   Nitrous oxide [extracellular space] <-> Nitrous oxide [periplasm]
   Genes: AL536_RS23120 [WP_020328818_1] or AL536_RS31220 [WP_061056168_1]

143. Nicotinic acid transport via diffusion (extracellular to periplasm)
   Nicotinate [extracellular space] <-> Nicotinate [periplasm]
   Genes: AL536_RS23120 [WP_020328818_1] or AL536_RS31220 [WP_061056168_1]

144. Sodium transport via diffusion (extracellular to periplasm)
   Sodium [extracellular space] <-> Sodium [periplasm]
   Genes: AL536_RS23120 [WP_020328818_1] or AL536_RS31220 [WP_061056168_1] or WP_081094796.1

145. Ammonia transport via diffusion (extracellular to periplasm)
   Ammonium [extracellular space] <-> Ammonium [periplasm]
   Genes: AL536_RS23120 [WP_020328818_1] or AL536_RS31220 [WP_061056168_1] or WP_081094796.1 (can also be spontaneous)

146. Nickel transport via diffusion (extracellular to periplasm)
   Nickel [extracellular space] <-> Nickel [periplasm]
   Genes: AL536_RS23120 [WP_020328818_1] or AL536_RS31220 [WP_061056168_1] or WP_081094796.1

147. NMN transport via diffusion (extracellular to periplasm)
   NMN [extracellular space] <-> NMN [periplasm]
   Genes: AL536_RS23120 [WP_020328818_1] or AL536_RS31220 [WP_061056168_1]

148. Nitrite transport via diffusion (extracellular to periplasm)
   Nitrite [extracellular space] <-> Nitrite [periplasm]
   Genes: AL536_RS23120 [WP_020328818_1] or AL536_RS31220 [WP_061056168_1] or WP_081094796.1

149. Nitrate transport via diffusion (extracellular to periplasm)
   Nitrate [extracellular space] <-> Nitrate [periplasm]
   Genes: AL536_RS23120 [WP_020328818_1] or AL536_RS31220 [WP_061056168_1] or WP_081094796.1

150. Nitric oxide transport via diffusion (extracellular to periplasm)
   Nitric oxide [extracellular space] <-> Nitric oxide [periplasm]
   Genes: AL536_RS23120 [WP_020328818_1] or AL536_RS31220 [WP_061056168_1]

151. Oxygen transport via diffusion (extracellular to periplasm)
   O2 [extracellular space] <-> O2 [periplasm]
   Genes: AL536_RS23120 [WP_020328818_1] or AL536_RS31220 [WP_061056168_1]

152. Oxaloacetate transport via diffusion extracellular to periplasm, EC 5.3.2.2
   Oxaloacetate [extracellular space] <-> Oxaloacetate [periplasm]
   Genes: AL536_RS23120 [WP_020328818_1] or AL536_RS31220 [WP_061056168_1]

153. Octanoate transport via diffusion (extracellular to periplasm)
   Octanoate (n-C8:0) [extracellular space] <-> Octanoate (n-C8:0) [periplasm]
   Genes: AL536_RS23120 [WP_020328818_1] or AL536_RS31220 [WP_061056168_1]

154. Ornithine transport via diffusion (extracellular to periplasm)
   Ornithine [extracellular space] <-> Ornithine [periplasm]
   Genes: AL536_RS23120 [WP_020328818_1] or AL536_RS31220 [WP_061056168_1]

155. Phenethylacetaldehyde transport via diffusion (extracellular to periplasm)
   Phenylacetaldehyde [extracellular space] <-> Phenylacetaldehyde [periplasm]
   Genes: AL536_RS23120 [WP_020328818_1] or AL536_RS31220 [WP_061056168_1]

156. Phenethylamine transport via diffusion (extracellular to periplasm)
   Phenethylamine [extracellular space] <-> Phenethylamine [periplasm]
   Genes: AL536_RS23120 [WP_020328818_1] or AL536_RS31220 [WP_061056168_1]

157. L-phenylalanine transport via diffusion (extracellular to periplasm)
   L-Phenylalanine [extracellular space] <-> L-Phenylalanine [periplasm]
   Genes: AL536_RS23120 [WP_020328818_1] or AL536_RS31220 [WP_061056168_1]

158. Phosphate transport via diffusion (extracellular to periplasm)
   Phosphate [extracellular space] <-> Phosphate [periplasm]
   Genes: AL536_RS23120 [WP_020328818_1] or AL536_RS31220 [WP_061056168_1] or WP_081094796.1

159. Pantothenate transport via diffusion (extracellular to periplasm)
   (R)-Pantothenate [extracellular space] <-> (R)-Pantothenate [periplasm]
   Genes: AL536_RS23120 [WP_020328818_1] or AL536_RS31220 [WP_061056168_1]

160. Propanal transport via diffusion (extracellular to periplasm)
   Propanal [extracellular space] <-> Propanal [periplasm]
   Genes: AL536_RS23120 [WP_020328818_1] or AL536_RS31220 [WP_061056168_1]

161. Propionate transport via diffusion
   Propionate (n-C3:0) [extracellular space] <-> Propionate (n-C3:0) [periplasm]
   Genes: AL536_RS23120 [WP_020328818_1] or AL536_RS31220 [WP_061056168_1] or WP_081094796.1

162. 3-phenylpropionate transport via diffusion (extracellular to periplasm)
   Phenylpropanoate [extracellular space] <-> Phenylpropanoate [periplasm]
   Genes: AL536_RS23120 [WP_020328818_1] or AL536_RS31220 [WP_061056168_1]

163. L-Prolinylglycine transport via diffusion (extracellular to periplasm)
   L-Prolinylglycine [extracellular space] <-> L-Prolinylglycine [periplasm]
   Genes: AL536_RS23120 [WP_020328818_1] or AL536_RS31220 [WP_061056168_1]

164. L-proline transport via diffusion (extracellular to periplasm)
   L-Proline [extracellular space] <-> L-Proline [periplasm]
   Genes: AL536_RS23120 [WP_020328818_1] or AL536_RS31220 [WP_061056168_1]

165. Putrescine transport via diffusion (extracellular to periplasm)
   Putrescine [extracellular space] <-> Putrescine [periplasm]
   Genes: AL536_RS23120 [WP_020328818_1] or AL536_RS31220 [WP_061056168_1]

166. Pyridoxine transport via diffusion (extracellular)
   Pyridoxine [extracellular space] <-> Pyridoxine [periplasm]
   Genes: AL536_RS23120 [WP_020328818_1] or AL536_RS31220 [WP_061056168_1]

167. Pyridoxal transport via diffusion (extracellular)
   Pyridoxal [extracellular space] <-> Pyridoxal [periplasm]
   Genes: AL536_RS23120 [WP_020328818_1] or AL536_RS31220 [WP_061056168_1]

168. Pyruvate transport via diffusion (extracellular to periplasm)
   Pyruvate [extracellular space] <-> Pyruvate [periplasm]
   Genes: AL536_RS23120 [WP_020328818_1] or AL536_RS31220 [WP_061056168_1] or WP_081094796.1

169. Quinate transport via diffusion (extracellular to periplasm)
   Quinate [extracellular space] <-> Quinate [periplasm]
   Genes: AL536_RS23120 [WP_020328818_1] or AL536_RS31220 [WP_061056168_1]

170. Raffinose transport transport via diffusion extracellular to periplasm
   Raffinose [extracellular space] <-> Raffinose [periplasm]
   Genes: AL536_RS23120 [WP_020328818_1] or AL536_RS29695 [WP_061055984_1] or AL536_RS31220 [WP_061056168_1]

171. Ribose transport via diffusion (extracellular to periplasm)
   D-Ribose [extracellular space] <-> D-Ribose [periplasm]
   Genes: AL536_RS23120 [WP_020328818_1] or AL536_RS31220 [WP_061056168_1]

172. L-serine transport via diffusion (extracellular to periplasm)
   L-Serine [extracellular space] <-> L-Serine [periplasm]
   Genes: AL536_RS23120 [WP_020328818_1] or AL536_RS31220 [WP_061056168_1]

173. Sulfite transport via diffusion (extracellular to periplasm)
   Sulfite [extracellular space] <-> Sulfite [periplasm]
   Genes: AL536_RS23120 [WP_020328818_1] or AL536_RS31220 [WP_061056168_1] or WP_081094796.1

174. Sulfate transport via diffusion (extracellular to periplasm)
   Sulfate [extracellular space] <-> Sulfate [periplasm]
   Genes: AL536_RS23120 [WP_020328818_1] or AL536_RS31220 [WP_061056168_1] or WP_081094796.1

175. Spermidine transport via diffusion (extracellular to periplasm)
   Spermidine [extracellular space] <-> Spermidine [periplasm]
   Genes: AL536_RS23120 [WP_020328818_1] or AL536_RS31220 [WP_061056168_1]

176. Succinate transport via diffusion (extracellular to periplasm)
   Succinate [extracellular space] <-> Succinate [periplasm]
   Genes: AL536_RS23120 [WP_020328818_1] or AL536_RS31220 [WP_061056168_1]

177. Sucrose transport transport via diffusion (extracellular to periplasm)
   Sucrose [extracellular space] <-> Sucrose [periplasm]
   Genes: AL536_RS23120 [WP_020328818_1] or AL536_RS34425 [WP_020330117_1] or AL536_RS31220 [WP_061056168_1]

178. Sucrose transport via permease
   Sucrose [periplasm] -> Sucrose [cytosol]
   Genes: AL536_RS25395 [WP_020329287_1]

179. D-tartrate transport via diffusion (extracellular to periplasm)
   D-tartrate [extracellular space] <-> D-tartrate [periplasm]
   Genes: AL536_RS23120 [WP_020328818_1] or AL536_RS31220 [WP_061056168_1]

180. Tartrate transport via diffusion (extracellular to periplasm)
   L-tartrate [extracellular space] <-> L-tartrate [periplasm]
   Genes: AL536_RS23120 [WP_020328818_1] or AL536_RS31220 [WP_061056168_1]

181. Taurine transport via diffusion (extracellular to periplasm)
   Taurine [extracellular space] <-> Taurine [periplasm]
   Genes: AL536_RS23120 [WP_020328818_1] or AL536_RS31220 [WP_061056168_1] or WP_081094796.1

182. Thiocyanate transport via diffusion (extracellular to periplasm)
   Thiocyanate [extracellular space] <-> Thiocyanate [periplasm]
   Genes: AL536_RS23120 [WP_020328818_1] or AL536_RS31220 [WP_061056168_1]

183. Tetrathionate transport via diffusion extracellular to periplasm
   Tetrathionate [extracellular space] <-> Tetrathionate [periplasm]
   Genes: AL536_RS23120 [WP_020328818_1] or AL536_RS31220 [WP_061056168_1]

184. Thymidine transport via diffusion (extracellular to periplasm)
   Thymidine [extracellular space] <-> Thymidine [periplasm]
   Genes: AL536_RS23120 [WP_020328818_1] or AL536_RS31220 [WP_061056168_1]

185. Thiamine transport via diffusion (extracellular to periplasm)
   Thiamin [extracellular space] <-> Thiamin [periplasm]
   Genes: AL536_RS23120 [WP_020328818_1] or AL536_RS31220 [WP_061056168_1]

186. L-threonine transport via diffusion (extracellular to periplasm)
   L-Threonine [extracellular space] <-> L-Threonine [periplasm]
   Genes: AL536_RS23120 [WP_020328818_1] or AL536_RS31220 [WP_061056168_1]

187. Trimethylamine N-oxide transport via diffusion (extracellular to periplasm)
   Trimethylamine N-oxide [extracellular space] <-> Trimethylamine N-oxide [periplasm]
   Genes: AL536_RS23120 [WP_020328818_1] or AL536_RS31220 [WP_061056168_1]

188. Trimethylamine transport via diffusion (extracellular to periplasm)
   Trimethylamine [extracellular space] <-> Trimethylamine [periplasm]
   Genes: AL536_RS23120 [WP_020328818_1] or AL536_RS31220 [WP_061056168_1]

189. Trehalose transport via diffusion (extracellular to periplasm)
   Trehalose [extracellular space] <-> Trehalose [periplasm]
   Genes: AL536_RS23120 [WP_020328818_1] or AL536_RS31220 [WP_061056168_1]

190. L-tryptophan transport via diffusion (extracellular to periplasm)
   L-Tryptophan [extracellular space] <-> L-Tryptophan [periplasm]
   Genes: AL536_RS23120 [WP_020328818_1] or AL536_RS31220 [WP_061056168_1]

191. Thiosulfate transport via diffusion (extracellular to periplasm)
   Thiosulfate [extracellular space] <-> Thiosulfate [periplasm]
   Genes: AL536_RS23120 [WP_020328818_1] or AL536_RS31220 [WP_061056168_1] or WP_081094796.1

192. Tetracycline transport via diffusion (extracellular to periplasm)
   Tetracycline [extracellular space] <-> Tetracycline [periplasm]
   Genes: AL536_RS23120 [WP_020328818_1] or AL536_RS31220 [WP_061056168_1]

193. L-tyrosine transport via diffusion (extracellular to periplasm)
   L-Tyrosine [extracellular space] <-> L-Tyrosine [periplasm]
   Genes: AL536_RS23120 [WP_020328818_1] or AL536_RS31220 [WP_061056168_1]

194. UDP-N-acetyl-D-glucosamine transport via diffusion (extracellular to periplasm)
   UDP-N-acetyl-D-glucosamine [extracellular space] <-> UDP-N-acetyl-D-glucosamine [periplasm]
   Genes: AL536_RS23120 [WP_020328818_1] or AL536_RS31220 [WP_061056168_1]

195. UDP-N-acetyl-D-galactosamine transport via diffusion (extracellular to periplasm)
   UDP-N-acetyl-D-galactosamine [extracellular space] <-> UDP-N-acetyl-D-galactosamine [periplasm]
   Genes: AL536_RS23120 [WP_020328818_1] or AL536_RS31220 [WP_061056168_1]

196. UDPgalactose transport via diffusion (extracellular to periplasm)
   UDPgalactose [extracellular space] <-> UDPgalactose [periplasm]
   Genes: AL536_RS23120 [WP_020328818_1] or AL536_RS31220 [WP_061056168_1]

197. UDP-D-glucuronate transport via diffusion (extracellular to periplasm)
   UDP-D-glucuronate [extracellular space] <-> UDP-D-glucuronate [periplasm]
   Genes: AL536_RS23120 [WP_020328818_1] or AL536_RS31220 [WP_061056168_1]

198. UDPglucose transport via diffusion (extracellular to periplasm)
   UDPglucose [extracellular space] <-> UDPglucose [periplasm]
   Genes: AL536_RS23120 [WP_020328818_1] or AL536_RS31220 [WP_061056168_1]

199. UMP transport via diffusion (extracellular to periplasm)
   UMP [extracellular space] <-> UMP [periplasm]
   Genes: AL536_RS23120 [WP_020328818_1] or AL536_RS31220 [WP_061056168_1]

200. Urea transport via diffusion (extracellular to periplasm)
   Urea [extracellular space] <-> Urea [periplasm]
   Genes: AL536_RS23120 [WP_020328818_1] or AL536_RS31220 [WP_061056168_1]

201. L-valine transport via diffusion (extracellular to periplasm)
   L-Valine [extracellular space] <-> L-Valine [periplasm]
   Genes: AL536_RS23120 [WP_020328818_1] or AL536_RS31220 [WP_061056168_1] or WP_081094796.1

202. Xanthine transport via diffusion (extracellular to periplasm)
   Xanthine [extracellular space] <-> Xanthine [periplasm]
   Genes: AL536_RS23120 [WP_020328818_1] or AL536_RS31220 [WP_061056168_1]

203. XMP transport via diffusion (extracellular to periplasm)
   Xanthosine 5'-phosphate [extracellular space] <-> Xanthosine 5'-phosphate [periplasm]
   Genes: AL536_RS23120 [WP_020328818_1] or AL536_RS31220 [WP_061056168_1]

204. Xanthosine transport via diffusion (extracellular to periplasm)
   Xanthosine [extracellular space] <-> Xanthosine [periplasm]
   Genes: AL536_RS23120 [WP_020328818_1] or AL536_RS31220 [WP_061056168_1]

205. D-xylose transport via diffusion (extracellular to periplasm)
   D-Xylose [extracellular space] <-> D-Xylose [periplasm]
   Genes: AL536_RS23120 [WP_020328818_1] or AL536_RS31220 [WP_061056168_1]

206. L-xylulose transport via diffusion (extracellular to periplasm)
   L-Xylulose [extracellular space] <-> L-Xylulose [periplasm]
   Genes: AL536_RS23120 [WP_020328818_1] or AL536_RS31220 [WP_061056168_1]

207. Zinc (Zn+2) transport via diffusion (extracellular to periplasm)
   Zinc [extracellular space] <-> Zinc [periplasm]
   Genes: AL536_RS23120 [WP_020328818_1] or AL536_RS31220 [WP_061056168_1] or WP_081094796.1

Subsystem: Transport, Outer Membrane Porin